Primary bile acid biosynthesis in Gardnerella vaginalis
Subsystem of 2702.191 (emmamglass/bacterialvaginosis_interactions), a genome-scale metabolic model of Gardnerella vaginalis. It holds 4 reactions and 1 gene.
The model file names no subsystems; reactions are grouped by the subsystem or pathway that their identifiers have in BiGG, VMH, KEGG or MetaCyc, so a group may be only a fragment of its pathway.
The model names genes by KEGG entries, such as metg:HT051_02635. These are probably homologs, not this organism's own genes.

1. Glycochenodeoxycholate amidohydrolase (rxn02795_c), EC 3.5.1.24
   Glycochenodeoxycholate + H2O <=> Chenodiol + Glycine  (cytosol)
   Genes: metg:HT051_02635

2. Glycocholate amidohydrolase (rxn04068_c), EC 3.5.1.24
   Glycocholate + H2O <=> Cholate + Glycine  (cytosol)
   Genes: metg:HT051_02635

3. Taurocholate amidohydrolase (rxn02015_c), EC 3.5.1.24
   Taurocholate + H2O <=> Taurine + Cholate  (cytosol)
   Genes: metg:HT051_02635

4. chenodeoxycholoyltaurine amidohydrolase (rxn02796_c), EC 3.5.1.24, 3.5.1.74
   Taurochenodeoxycholate + H2O <=> Taurine + Chenodiol  (cytosol)
   Genes: metg:HT051_02635